# Fatty acid metabolism - Oceanidesulfovibrio marinus
KEGG pathway dms01212
Organism: Oceanidesulfovibrio marinus (Prokaryotes > Bacteria > Thermodesulfobacteriota > Oceanidesulfovibrio)
The steps and any description are KEGG's general ones. This genome's genes are matched to them by orthology.
Class: Pathway map

## Fatty acid biosynthesis, initiation (module M00082, partly present)
1) Acetyl-CoA => Malonyl-CoA. ATP + Acetyl-CoA + HCO3- <=> ADP + Orthophosphate + Malonyl-CoA (R00742, EC 6.4.1.2). Catalysed by acetyl-CoA carboxylase carboxyl transferase subunit alpha: E8L03_05450.
2) Malonyl-CoA => Malonyl-[acyl-carrier protein]. Malonyl-CoA + Acyl-carrier protein <=> CoA + Malonyl-[acyl-carrier protein] (R01626, EC 2.3.1.39). Catalysed by [acyl-carrier-protein] S-malonyltransferase: E8L03_00730.
3) From the substrate of step 1: Acetyl-CoA => Acetyl-[acyl-carrier protein]. Reaction R01624. No gene is listed for this step.
4) Acetyl-[acyl-carrier protein] + Malonyl-[acyl-carrier protein] => Acetoacetyl-[acp]. Acetyl-[acyl-carrier protein] + Malonyl-[acyl-carrier protein] <=> Acetoacetyl-[acp] + CO2 + Acyl-carrier protein (R04355, EC 2.3.1.179). Catalysed by 3-oxoacyl-[acyl-carrier-protein] synthase II: fabF (E8L03_06615), fabF (E8L03_13555).
- Alternative to steps 3-4: Acetyl-CoA + Malonyl-[acyl-carrier protein] => Acetoacetyl-[acp]. Acetyl-CoA + Malonyl-[acyl-carrier protein] <=> Acetoacetyl-[acp] + CoA + CO2 (R10707, EC 2.3.1.180). Catalysed by 3-oxoacyl-[acyl-carrier-protein] synthase III: E8L03_06600.

## Further reactions
- Acetoacetyl-[acp] => (3R)-3-Hydroxybutanoyl-[acyl-carrier protein]. (3R)-3-Hydroxybutanoyl-[acyl-carrier protein] + NADP+ <=> Acetoacetyl-[acp] + NADPH + H+ (R04533, EC 1.1.1.100). Catalysed by 3-oxoacyl-[acyl-carrier protein] reductase: fabG (E8L03_06605), E8L03_11175.
- (3R)-3-Hydroxybutanoyl-[acyl-carrier protein] => But-2-enoyl-[acyl-carrier protein]. (3R)-3-Hydroxybutanoyl-[acyl-carrier protein] <=> But-2-enoyl-[acyl-carrier protein] + H2O (R04428, EC 4.2.1.59). Catalysed by 3-hydroxyacyl-[acyl-carrier-protein] dehydratase: fabZ (E8L03_16590).
- Butyryl-[acp] + Malonyl-[acyl-carrier protein] => 3-Oxohexanoyl-[acp]. Butyryl-[acp] + Malonyl-[acyl-carrier protein] <=> 3-Oxohexanoyl-[acp] + CO2 + Acyl-carrier protein (R04952, EC 2.3.1.179). Catalysed by 3-oxoacyl-[acyl-carrier-protein] synthase II: fabF.
- 3-Oxohexanoyl-[acp] => (3R)-3-Hydroxyhexanoyl-[acyl-carrier protein]. (3R)-3-Hydroxyhexanoyl-[acyl-carrier protein] + NADP+ <=> 3-Oxohexanoyl-[acp] + NADPH + H+ (R04953, EC 1.1.1.100). Catalysed by 3-oxoacyl-[acyl-carrier protein] reductase: fabG, E8L03_11175.
- (3R)-3-Hydroxyhexanoyl-[acyl-carrier protein] => trans-Hex-2-enoyl-[acp]. (3R)-3-Hydroxyhexanoyl-[acyl-carrier protein] <=> trans-Hex-2-enoyl-[acp] + H2O (R04954, EC 4.2.1.59). Catalysed by 3-hydroxyacyl-[acyl-carrier-protein] dehydratase: fabZ.
- Hexanoyl-[acp] + Malonyl-[acyl-carrier protein] => 3-Oxooctanoyl-[acp]. Hexanoyl-[acp] + Malonyl-[acyl-carrier protein] <=> 3-Oxooctanoyl-[acp] + CO2 + Acyl-carrier protein (R04957, EC 2.3.1.179). Catalysed by 3-oxoacyl-[acyl-carrier-protein] synthase II: fabF.
- 3-Oxooctanoyl-[acp] => (3R)-3-Hydroxyoctanoyl-[acyl-carrier protein]. (3R)-3-Hydroxyoctanoyl-[acyl-carrier protein] + NADP+ <=> 3-Oxooctanoyl-[acp] + NADPH + H+ (R04536, EC 1.1.1.100). Catalysed by 3-oxoacyl-[acyl-carrier protein] reductase: fabG, E8L03_11175.
- (3R)-3-Hydroxyoctanoyl-[acyl-carrier protein] => trans-Oct-2-enoyl-[acp]. (3R)-3-Hydroxyoctanoyl-[acyl-carrier protein] <=> trans-Oct-2-enoyl-[acp] + H2O (R04537, EC 4.2.1.59). Catalysed by 3-hydroxyacyl-[acyl-carrier-protein] dehydratase: fabZ.
- Octanoyl-[acp] + Malonyl-[acyl-carrier protein] => 3-Oxodecanoyl-[acp]. Octanoyl-[acp] + Malonyl-[acyl-carrier protein] <=> 3-Oxodecanoyl-[acp] + CO2 + Acyl-carrier protein (R04960, EC 2.3.1.179). Catalysed by 3-oxoacyl-[acyl-carrier-protein] synthase II: fabF.
- 3-Oxodecanoyl-[acp] => (3R)-3-Hydroxydecanoyl-[acyl-carrier protein]. (3R)-3-Hydroxydecanoyl-[acyl-carrier protein] + NADP+ <=> 3-Oxodecanoyl-[acp] + NADPH (R04534, EC 1.1.1.100). Catalysed by 3-oxoacyl-[acyl-carrier protein] reductase: fabG, E8L03_11175.
- (3R)-3-Hydroxydecanoyl-[acyl-carrier protein] => trans-Dec-2-enoyl-[acp]. (3R)-3-Hydroxydecanoyl-[acyl-carrier protein] <=> trans-Dec-2-enoyl-[acp] + H2O (R04535, EC 4.2.1.59). Catalysed by 3-hydroxyacyl-[acyl-carrier-protein] dehydratase: fabZ.
- Decanoyl-[acp] + Malonyl-[acyl-carrier protein] => 3-Oxododecanoyl-[acp]. Decanoyl-[acp] + Malonyl-[acyl-carrier protein] <=> 3-Oxododecanoyl-[acp] + CO2 + Acyl-carrier protein (R04963, EC 2.3.1.179). Catalysed by 3-oxoacyl-[acyl-carrier-protein] synthase II: fabF.
- 3-Oxododecanoyl-[acp] => (3R)-3-Hydroxydodecanoyl-[acyl-carrier protein]. (3R)-3-Hydroxydodecanoyl-[acyl-carrier protein] + NADP+ <=> 3-Oxododecanoyl-[acp] + NADPH + H+ (R04964, EC 1.1.1.100). Catalysed by 3-oxoacyl-[acyl-carrier protein] reductase: fabG, E8L03_11175.
- (3R)-3-Hydroxydodecanoyl-[acyl-carrier protein] => trans-Dodec-2-enoyl-[acp]. (3R)-3-Hydroxydodecanoyl-[acyl-carrier protein] <=> trans-Dodec-2-enoyl-[acp] + H2O (R04965, EC 4.2.1.59). Catalysed by 3-hydroxyacyl-[acyl-carrier-protein] dehydratase: fabZ.
- Dodecanoyl-[acyl-carrier protein] + Malonyl-[acyl-carrier protein] => 3-Oxotetradecanoyl-[acp]. Dodecanoyl-[acyl-carrier protein] + Malonyl-[acyl-carrier protein] <=> 3-Oxotetradecanoyl-[acp] + CO2 + Acyl-carrier protein (R04726, EC 2.3.1.179). Catalysed by 3-oxoacyl-[acyl-carrier-protein] synthase II: fabF.
- 3-Oxotetradecanoyl-[acp] => (3R)-3-Hydroxytetradecanoyl-[acyl-carrier protein]. (3R)-3-Hydroxytetradecanoyl-[acyl-carrier protein] + NADP+ <=> 3-Oxotetradecanoyl-[acp] + NADPH + H+ (R04566, EC 1.1.1.100). Catalysed by 3-oxoacyl-[acyl-carrier protein] reductase: fabG, E8L03_11175.
- (3R)-3-Hydroxytetradecanoyl-[acyl-carrier protein] => trans-Tetradec-2-enoyl-[acp]. (3R)-3-Hydroxytetradecanoyl-[acyl-carrier protein] <=> trans-Tetradec-2-enoyl-[acp] + H2O (R04568, EC 4.2.1.59). Catalysed by 3-hydroxyacyl-[acyl-carrier-protein] dehydratase: fabZ.
- Tetradecanoyl-[acp] + Malonyl-[acyl-carrier protein] => 3-Oxohexadecanoyl-[acp]. Tetradecanoyl-[acp] + Malonyl-[acyl-carrier protein] <=> 3-Oxohexadecanoyl-[acp] + CO2 + Acyl-carrier protein (R04968, EC 2.3.1.179). Catalysed by 3-oxoacyl-[acyl-carrier-protein] synthase II: fabF.
- 3-Oxohexadecanoyl-[acp] => (3R)-3-Hydroxypalmitoyl-[acyl-carrier protein]. (3R)-3-Hydroxypalmitoyl-[acyl-carrier protein] + NADP+ <=> 3-Oxohexadecanoyl-[acp] + NADPH + H+ (R04543, EC 1.1.1.100). Catalysed by 3-oxoacyl-[acyl-carrier protein] reductase: fabG, E8L03_11175.
- (3R)-3-Hydroxypalmitoyl-[acyl-carrier protein] => trans-Hexadec-2-enoyl-[acp]. (3R)-3-Hydroxypalmitoyl-[acyl-carrier protein] <=> trans-Hexadec-2-enoyl-[acp] + H2O (R04544, EC 4.2.1.59). Catalysed by 3-hydroxyacyl-[acyl-carrier-protein] dehydratase: fabZ.
- Hexadecanoic acid => Palmitoyl-CoA. ATP + Hexadecanoic acid + CoA <=> AMP + Palmitoyl-CoA + Diphosphate (R01280, EC 6.2.1.3). Catalysed by long-chain-fatty-acid---CoA ligase: E8L03_02525, E8L03_10420, E8L03_20510.
- Hexadecanoyl-[acp] => 3-Oxostearoyl-[acp]. Hexadecanoyl-[acp] + Malonyl-[acyl-carrier protein] <=> 3-Oxostearoyl-[acp] + Acyl-carrier protein + CO2 (R07762, EC 2.3.1.179). Catalysed by 3-oxoacyl-[acyl-carrier-protein] synthase II: fabF.
- 3-Oxostearoyl-[acp] => (3R)-3-Hydroxyoctadecanoyl-[acyl-carrier protein]. 3-Oxostearoyl-[acp] + NADPH + H+ <=> (3R)-3-Hydroxyoctadecanoyl-[acyl-carrier protein] + NADP+ (R07763, EC 1.1.1.100). Catalysed by 3-oxoacyl-[acyl-carrier protein] reductase: fabG, E8L03_11175.
- (3R)-3-Hydroxyoctadecanoyl-[acyl-carrier protein] => (2E)-Octadecenoyl-[acp]. (3R)-3-Hydroxyoctadecanoyl-[acyl-carrier protein] <=> (2E)-Octadecenoyl-[acp] + H2O (R07764, EC 2.3.1.-, 4.2.1.-). Catalysed by 3-hydroxyacyl-[acyl-carrier-protein] dehydratase: fabZ.

## Modules complete in this genome
- beta-Oxidation, acyl-CoA synthesis (M00086)
